Exchange and demand reactions in Clostridioides difficile 630
Subsystem of Clostridium difficile 630 (csbl/Jenior_CdifficileGENRE_2021), a genome-scale metabolic model of Clostridioides difficile 630. It holds 68 reactions.

Boundary reactions, extracellular, both ways: H2O; L-Glutamate; Na+; L-Arginine; Fe2+; Phosphate; H+; N-Acetyl-D-glucosamine; L-Alanine; Riboflavin; Mg; K+; Thiamin; L-Tryptophan; Co2+; Cl-; TRHL; HYXN; BIOT; O2; Uracil; Ca2+; ocdca; L-Valine; L-Lysine; Folate; L-Isoleucine; Mn2+; meso-2,6-Diaminopimelate; PAN; Pyridoxol; L-Leucine; D-Proline; L-Serine; L-Aspartate; Isovaleric acid; 2-Methylbutyrate; 4-Hydroxyphenylacetate; 4-Hydroxymandelate; Succinate; Acetate; Propionate; NH3; Nicotinamide; ABEE; gly-asn-L; Gly-Phe; L-ala-gly; D-Aspartate; D-fructose-6-phosphate; Glucose-1-phosphate; 4-Hydroxybenzoate; 2-Hydroxybutyrate; Fumarate; Formate; Inosine; Guanosine; Cytidine; Deoxyguanosine; Adenosine; Deoxycytidine; Deoxyuridine; Guanine; Gly-Gln; Ala-His; Cys-Gly; Gly-Met.

Boundary reactions, cytosol, both ways: Biomass.